Cofactor and Prosthetic Group Metabolism in an organism or community that the file does not name
Subsystem of SRR9222417.asm1 (Gibbons-Lab/2021_microbiome_course_data), a genome-scale metabolic model of an organism or community that the file does not name. It holds 20 reactions and 24 genes.
The model file names no subsystems; reactions are grouped by the subsystem or pathway that their identifiers have in BiGG, VMH, KEGG or MetaCyc, so a group may be only a fragment of its pathway.

1. 4-(cytidine 5'-diphospho)-2-C-methyl-D-erythritol kinase
   4-(cytidine 5'-diphospho)-2-C-methyl-D-erythritol + ATP -> 2-phospho-4-(cytidine 5'-diphospho)-2-C-methyl-D-erythritol + ADP + H+  (cytosol)
   Genes: k141_46_67

2. Dephospho-CoA kinase
   ATP + Dephospho-CoA -> ADP + CoA + H+  (cytosol)
   Genes: k141_12_39

3. GTP cyclohydrolase II
   GTP + 3 H2O -> 2 5 Diamino 6 hydroxy 4 5 phosphoribosylamino pyrimidine + Formate + 2 H+ + Diphosphate  (cytosol)

4. ATP:GTP 3'-diphosphotransferase, EC 2.7.6.5
   ATP + GTP -> AMP + Guanosine 3'-diphosphate 5'-triphosphate + H+  (cytosol)
   Genes: k141_26_3 or k141_83_38

5. 6-hydroxymethyl-dihydropterin pyrophosphokinase
   6-hydroxymethyl dihydropterin + ATP -> 6-hydroxymethyl-dihydropterin pyrophosphate + AMP + H+  (cytosol)
   Genes: k141_19_91

6. NAD kinase
   ATP + NAD+ -> ADP + NADP+ + H+  (cytosol)
   Genes: k141_26_2

7. Nicotinamide ribonucleotide phosphohydrolase
   H2O + NMN -> Phosphate + N Ribosylnicotinamide  (cytosol)
   Genes: k141_90_30

8. Purine-nucleoside phosphorylase
   Phosphate + N Ribosylnicotinamide <-> Nicotinamide + Alpha-D-Ribose 1-phosphate + H+  (cytosol)
   Genes: k141_83_70

9. Nucleotide phosphatase
   Nicotinate D-ribonucleoside + Phosphate <-> Nicotinate + Alpha-D-Ribose 1-phosphate + H+  (cytosol)
   Genes: k141_83_70

10. Phosphopantothenate-cysteine ligase
   D-4'-Phosphopantothenate + CTP + L-Cysteine -> N-((R)-4-Phosphopantothenoyl)-L-cysteine + CMP + Diphosphate + H+  (cytosol)
   Genes: k141_89_31

11. Pyridoxal kinase
   ATP + Pyridoxal -> ADP + Pyridoxal 5'-phosphate + H+  (cytosol)
   Genes: k141_62_97

12. Riboflavin kinase
   ATP + Riboflavin C17H20N4O6 -> ADP + FMN C17H19N4O9P + H+  (cytosol)
   Genes: k141_65_27

13. FMN adenylyltransferase
   ATP + FMN C17H19N4O9P + H+ -> FAD + Diphosphate  (cytosol)
   Genes: k141_65_27

14. Riboflavin synthase
   4-(1-D-Ribitylamino)-5-aminouracil + 3,4-dihydroxy-2-butanone 4-phosphate -> 6,7-Dimethyl-8-(1-D-ribityl)lumazine + 2 H2O + Phosphate  (cytosol)

15. Staphyloferrin A Mediated Iron Acquisition
   Fe2+ + Staphyloferrin A <-> Iron bound extracellular staphyloferrin A  (extracellular space)
   Genes: k141_75_148 and k141_75_150 and k141_75_151

16. Staphyloferrin B Mediated Iron Acquisition
   Fe2+ + Staphyloferrin B <-> Iron bound extracellular staphyloferrin B  (extracellular space)
   Genes: k141_75_148 and k141_75_150 and k141_75_151

17. Superoxide dismutase
   2 Superoxide anion + 2 H+ -> Hydrogen peroxide + O2  (cytosol)
   Genes: k141_8_59

18. Hydrogen peroxide reductase (thioredoxin), EC 1.11.1.15, 1.11.1.16
   Hydrogen peroxide + Reduced thioredoxin -> 2 H2O + Oxidized thioredoxin  (cytosol)
   Genes: k141_26_73 or k141_3_1 or k141_8_121 or k141_91_169 or k141_92_10 or (k141_3_1 and k141_79_20) or (k141_3_1 and k141_8_121) or (k141_3_1 and k141_91_169) or (k141_3_1 and k141_92_10) or (k141_78_31 and k141_91_169) or (k141_78_31 and k141_92_10) or (k141_8_121 and k141_91_169) or (k141_26_73 and k141_8_121 and k141_91_169) or (k141_3_1 and k141_79_20 and k141_91_169) or (k141_3_1 and k141_8_121 and k141_91_169)

19. Thiazole phosphate synthesis
   ATP + L-Cysteine + 1-deoxy-D-xylulose 5-phosphate + L-Tyrosine -> 4-Hydroxy-benzyl alcohol + 4-Methyl-5-(2-phosphoethyl)-thiazole + L-Alanine + AMP + CO2 + H2O + Diphosphate + H+  (cytosol)
   Genes: k141_0_34

20. Uroporphyrinogen methyltransferase
   2 S-Adenosyl-L-methionine + Uroporphyrinogen III -> 2 S-Adenosyl-L-homocysteine + Dihydrosirohydrochlorin + H+  (cytosol)
   Genes: k141_8_146

Genes: k141_46_67, k141_12_39, k141_65_27, k141_26_3, k141_83_38, k141_19_91, k141_26_2, k141_90_30, k141_83_70, k141_89_31, k141_62_97, k141_75_148, k141_75_150, k141_75_151, k141_8_59, k141_26_73, k141_3_1, k141_8_121, k141_91_169, k141_92_10, k141_79_20, k141_78_31, k141_0_34, k141_8_146